One subsystem of Aliivibrio_sp_A13_bc59_testmultiplegenomes (TheMEMOLab/SalmonMicrobialGenomeAtlas_SMGA), a genome-scale metabolic model of an organism or community that the file does not name: 115 reactions and 104 genes.

- ATP + H2O -> ADP + H+ + phosphate in the cytosol. Demand for ATP, Cytosolic, no gene assigned.
- -> DNA replication in the cytosol. DNA replication, encoded by (Aliivibrio_sp._A13_bc59__testmultiplegenomes.RAST.CDS.3677 or Aliivibrio_sp._A13_bc59__testmultiplegenomes.RAST.CDS.1689) or (Aliivibrio_sp._A13_bc59__testmultiplegenomes.RAST.CDS.2330 and Aliivibrio_sp._A13_bc59__testmultiplegenomes.RAST.CDS.789 and Aliivibrio_sp._A13_bc59__testmultiplegenomes.RAST.CDS.1700 and (Aliivibrio_sp._A13_bc59__testmultiplegenomes.RAST.CDS.630 or Aliivibrio_sp._A13_bc59__testmultiplegenomes.RAST.CDS.631) and Aliivibrio_sp._A13_bc59__testmultiplegenomes.RAST.CDS.1469 and Aliivibrio_sp._A13_bc59__testmultiplegenomes.RAST.CDS.2015 and Aliivibrio_sp._A13_bc59__testmultiplegenomes.RAST.CDS.327 and Aliivibrio_sp._A13_bc59__testmultiplegenomes.RAST.CDS.2331 and Aliivibrio_sp._A13_bc59__testmultiplegenomes.RAST.CDS.2333 and (Aliivibrio_sp._A13_bc59__testmultiplegenomes.RAST.CDS.4256 or Aliivibrio_sp._A13_bc59__testmultiplegenomes.RAST.CDS.1954) and Aliivibrio_sp._A13_bc59__testmultiplegenomes.RAST.CDS.1422) or Aliivibrio_sp._A13_bc59__testmultiplegenomes.RAST.CDS.1362 or Aliivibrio_sp._A13_bc59__testmultiplegenomes.RAST.CDS.55 or Aliivibrio_sp._A13_bc59__testmultiplegenomes.RAST.CDS.1897 or Aliivibrio_sp._A13_bc59__testmultiplegenomes.RAST.CDS.1992.
- -> Protein biosynthesis in the cytosol. Protein biosynthesis, encoded by (Aliivibrio_sp._A13_bc59__testmultiplegenomes.RAST.CDS.1898 and Aliivibrio_sp._A13_bc59__testmultiplegenomes.RAST.CDS.2566 and Aliivibrio_sp._A13_bc59__testmultiplegenomes.RAST.CDS.2551 and Aliivibrio_sp._A13_bc59__testmultiplegenomes.RAST.CDS.2565 and Aliivibrio_sp._A13_bc59__testmultiplegenomes.RAST.CDS.2337 and Aliivibrio_sp._A13_bc59__testmultiplegenomes.RAST.CDS.2336 and Aliivibrio_sp._A13_bc59__testmultiplegenomes.RAST.CDS.114 and Aliivibrio_sp._A13_bc59__testmultiplegenomes.RAST.CDS.186 and Aliivibrio_sp._A13_bc59__testmultiplegenomes.RAST.CDS.97 and Aliivibrio_sp._A13_bc59__testmultiplegenomes.RAST.CDS.2554 and Aliivibrio_sp._A13_bc59__testmultiplegenomes.RAST.CDS.2548 and Aliivibrio_sp._A13_bc59__testmultiplegenomes.RAST.CDS.1715 and Aliivibrio_sp._A13_bc59__testmultiplegenomes.RAST.CDS.798 and Aliivibrio_sp._A13_bc59__testmultiplegenomes.RAST.CDS.2561 and Aliivibrio_sp._A13_bc59__testmultiplegenomes.RAST.CDS.2538 and Aliivibrio_sp._A13_bc59__testmultiplegenomes.RAST.CDS.1853 and Aliivibrio_sp._A13_bc59__testmultiplegenomes.RAST.CDS.2560 and Aliivibrio_sp._A13_bc59__testmultiplegenomes.RAST.CDS.1990 and Aliivibrio_sp._A13_bc59__testmultiplegenomes.RAST.CDS.2585 and Aliivibrio_sp._A13_bc59__testmultiplegenomes.RAST.CDS.2544 and Aliivibrio_sp._A13_bc59__testmultiplegenomes.RAST.CDS.1460 and Aliivibrio_sp._A13_bc59__testmultiplegenomes.RAST.CDS.820 and Aliivibrio_sp._A13_bc59__testmultiplegenomes.RAST.CDS.2546 and Aliivibrio_sp._A13_bc59__testmultiplegenomes.RAST.CDS.2586 and Aliivibrio_sp._A13_bc59__testmultiplegenomes.RAST.CDS.2054 and Aliivibrio_sp._A13_bc59__testmultiplegenomes.RAST.CDS.2168 and Aliivibrio_sp._A13_bc59__testmultiplegenomes.RAST.CDS.412 and Aliivibrio_sp._A13_bc59__testmultiplegenomes.RAST.CDS.750 and Aliivibrio_sp._A13_bc59__testmultiplegenomes.RAST.CDS.2029 and Aliivibrio_sp._A13_bc59__testmultiplegenomes.RAST.CDS.2545 and Aliivibrio_sp._A13_bc59__testmultiplegenomes.RAST.CDS.2559 and Aliivibrio_sp._A13_bc59__testmultiplegenomes.RAST.CDS.2170 and Aliivibrio_sp._A13_bc59__testmultiplegenomes.RAST.CDS.2562 and Aliivibrio_sp._A13_bc59__testmultiplegenomes.RAST.CDS.329 and Aliivibrio_sp._A13_bc59__testmultiplegenomes.RAST.CDS.1332 and Aliivibrio_sp._A13_bc59__testmultiplegenomes.RAST.CDS.2680 and Aliivibrio_sp._A13_bc59__testmultiplegenomes.RAST.CDS.2557 and Aliivibrio_sp._A13_bc59__testmultiplegenomes.RAST.CDS.488 and Aliivibrio_sp._A13_bc59__testmultiplegenomes.RAST.CDS.26 and Aliivibrio_sp._A13_bc59__testmultiplegenomes.RAST.CDS.2558 and Aliivibrio_sp._A13_bc59__testmultiplegenomes.RAST.CDS.1479 and Aliivibrio_sp._A13_bc59__testmultiplegenomes.RAST.CDS.1490 and Aliivibrio_sp._A13_bc59__testmultiplegenomes.RAST.CDS.2553 and Aliivibrio_sp._A13_bc59__testmultiplegenomes.RAST.CDS.2055 and Aliivibrio_sp._A13_bc59__testmultiplegenomes.RAST.CDS.2567 and Aliivibrio_sp._A13_bc59__testmultiplegenomes.RAST.CDS.2552 and Aliivibrio_sp._A13_bc59__testmultiplegenomes.RAST.CDS.2288 and Aliivibrio_sp._A13_bc59__testmultiplegenomes.RAST.CDS.2438 and (Aliivibrio_sp._A13_bc59__testmultiplegenomes.RAST.CDS.243 or Aliivibrio_sp._A13_bc59__testmultiplegenomes.RAST.CDS.2014) and Aliivibrio_sp._A13_bc59__testmultiplegenomes.RAST.CDS.111 and Aliivibrio_sp._A13_bc59__testmultiplegenomes.RAST.CDS.2539 and Aliivibrio_sp._A13_bc59__testmultiplegenomes.RAST.CDS.532 and (Aliivibrio_sp._A13_bc59__testmultiplegenomes.RAST.CDS.2564 or Aliivibrio_sp._A13_bc59__testmultiplegenomes.RAST.CDS.244) and Aliivibrio_sp._A13_bc59__testmultiplegenomes.RAST.CDS.1639 and Aliivibrio_sp._A13_bc59__testmultiplegenomes.RAST.CDS.2326 and Aliivibrio_sp._A13_bc59__testmultiplegenomes.RAST.CDS.801 and Aliivibrio_sp._A13_bc59__testmultiplegenomes.RAST.CDS.821 and Aliivibrio_sp._A13_bc59__testmultiplegenomes.RAST.CDS.800 and Aliivibrio_sp._A13_bc59__testmultiplegenomes.RAST.CDS.2543 and Aliivibrio_sp._A13_bc59__testmultiplegenomes.RAST.CDS.2437 and Aliivibrio_sp._A13_bc59__testmultiplegenomes.RAST.CDS.2569 and Aliivibrio_sp._A13_bc59__testmultiplegenomes.RAST.CDS.2679 and Aliivibrio_sp._A13_bc59__testmultiplegenomes.RAST.CDS.2549 and Aliivibrio_sp._A13_bc59__testmultiplegenomes.RAST.CDS.2057 and Aliivibrio_sp._A13_bc59__testmultiplegenomes.RAST.CDS.2555 and Aliivibrio_sp._A13_bc59__testmultiplegenomes.RAST.CDS.2556 and Aliivibrio_sp._A13_bc59__testmultiplegenomes.RAST.CDS.47 and Aliivibrio_sp._A13_bc59__testmultiplegenomes.RAST.CDS.2542 and Aliivibrio_sp._A13_bc59__testmultiplegenomes.RAST.CDS.2547 and Aliivibrio_sp._A13_bc59__testmultiplegenomes.RAST.CDS.2550 and Aliivibrio_sp._A13_bc59__testmultiplegenomes.RAST.CDS.23) or Aliivibrio_sp._A13_bc59__testmultiplegenomes.RAST.CDS.1698 or Aliivibrio_sp._A13_bc59__testmultiplegenomes.RAST.CDS.435 or Aliivibrio_sp._A13_bc59__testmultiplegenomes.RAST.CDS.2171 or Aliivibrio_sp._A13_bc59__testmultiplegenomes.RAST.CDS.2167.
- -> RNA transcription in the cytosol. RNA transcription, encoded by (Aliivibrio_sp._A13_bc59__testmultiplegenomes.RAST.CDS.2166 or Aliivibrio_sp._A13_bc59__testmultiplegenomes.RAST.CDS.2165) and Aliivibrio_sp._A13_bc59__testmultiplegenomes.RAST.CDS.2568 and Aliivibrio_sp._A13_bc59__testmultiplegenomes.RAST.CDS.1806 and Aliivibrio_sp._A13_bc59__testmultiplegenomes.RAST.CDS.1438 and Aliivibrio_sp._A13_bc59__testmultiplegenomes.RAST.CDS.1993 and Aliivibrio_sp._A13_bc59__testmultiplegenomes.RAST.CDS.2325 and Aliivibrio_sp._A13_bc59__testmultiplegenomes.RAST.CDS.43 and (Aliivibrio_sp._A13_bc59__testmultiplegenomes.RAST.CDS.2166 or Aliivibrio_sp._A13_bc59__testmultiplegenomes.RAST.CDS.2165).
Boundary reactions, cytosol, leaves the system: 5-deoxyribose; KDO(2)-lipid IV(A) with laurate.
Boundary reactions, cytosol, both ways: 4,5-dihydroxy-2,3-pentanedione; Produced biomass.
Boundary reactions, extracellular space, both ways: 1,5-Diaminopentane; Acetate; Acetaldehyde; N-acetyl-D-glucosamine; Adenosylcobalamin; D-alanine; L-alanine; D-Alanyl-D-alanine; Arbutin; L-arginine; L-aspartate; Biotin; calcium(2+); Cob(I)alamin; Cadmium; cellobiose; L-cysteinylglycine; Choline; N,N-diacetylchitobiose; Chloride; Carbon dioxide; Co2+; cytosine; Cu2+; Deoxycytidine; Ethanol; Fe2+; Fe3+; Formate; D-Fructose; L-Fucose 1-phosphate; Fumarate; D-Glucose 6-phosphate; D-Galactose; galactitol; D-Glucosamine; glycolaldehyde; D-glucose; L-glutamate; glycine betaine; Glycerol; Glycerol 3-phosphate; Gly-Cys; proton; Water; Hexadecanoate (n-C16:0); Hg2+; L-histidine; Hypoxanthine; L-isoleucine; Indole; potassium; D-lactate; L-leucine; L-lysine; L-malate; Maltose; Maltohexaose; maltotriose; D-Mannose; D-Mannose 6-phosphate; mannotriose (beta-1,4); Melibiose; D-Methionine; L-methionine; L-methionine-R-sulfoxide; L-Methionine Sulfoxide; magnesium; Mn2+; D-Mannitol; Sodium; Nicotinate; Ammonium; nickel; NMN; O2; octadecanoate (n-C18:0); Ornithine; oxalate(2-); Lead; L-phenylalanine; Protoheme; hydrogenphosphate; (R)-Pantothenate; Diphosphate; Phenylpropanoate; L-proline; Putrescine; D-ribose; Riboflavin; Salicin; D-glucitol; L-serine; Siroheme; sulfate; Spermidine; Succinate; Sucrose; Thiamin; Trehalose; L-tryptophan; tetradecanoate (n-C14:0); L-tyrosine; uracil; L-valine; Xanthine; Zinc.

Subsystem: Exchange/demand reaction